1121114.32 (emmamglass/ProbioticsAndWomensHealth): Histidine metabolism
Organism: Blautia producta ATCC 27340 = DSM 2950
15 reactions and 27 genes.
The model file names no subsystems; reactions are grouped by the subsystem or pathway that their identifiers have in BiGG, VMH, KEGG or MetaCyc, so a group may be only a fragment of its pathway.
Gene identifiers with a prefix, such as bpro:PMF13cell1_03207, appear to be sequence matches in KEGG and can belong to other species.

1. 4,5-Dihydro-4-oxo-5-imidazolepropanoate hydro-lyase (rxn02085_c), EC 4.2.1.49
   4-Imidazolone-5-propanoate <=> Urocanate + H2O  (cytosol)
   Genes: bpro:PMF13cell1_03207 or byl:A4V09_01955 or bpro:PMF13cell1_03177

2. Imidazole acetaldehyde:NAD+ oxidoreductase (rxn32516_c), EC 1.2.1.3
   Imidazole acetaldehyde + H2O + NAD <=> 4-Imidazoleacetate + NADH + 2 H+  (cytosol)
   Genes: byl:A4V09_09965

3. 4-imidazolone-5-propanoate amidohydrolase (rxn01642_c), EC 3.5.2.7
   H2O + 4-Imidazolone-5-propanoate => N-Formimino-L-glutamate  (cytosol)
   Genes: phar:NCTC13077_00288 or bpro:PMF13cell1_03208 or nth:Nther_2817

4. 5-Formiminotetrahydrofolate:L-glutamate N-formiminotransferase (rxn01641_c), EC 2.1.2.5
   5-Formiminotetrahydrofolate + L-Glutamate <=> Tetrahydrofolate + N-Formimino-L-glutamate  (cytosol)
   Genes: bpro:PMF13cell1_03209 or ttr:Tter_0694

5. Phosphoribosyladenosine Triphosphate:Pyrophosphate Phosphoribosyltransferase (rxn19213_c), EC 2.4.2.17
   ATP + PRPP => Phosphoribosyl-ATP + PPi + H+  (cytosol)
   Genes: bpro:PMF13cell1_01212 or bpro:PMF13cell1_01211

6. Phosphoribosyl-Atp Pyrophosphatase (rxn19898_c), EC 3.6.1.31
   H2O + Phosphoribosyl-ATP => Phosphoribosyl-AMP + PPi + 2 H+  (cytosol)
   Genes: bpro:PMF13cell1_01204

7. 1-(5-phospho-D-ribosyl)-AMP 1,6-hydrolase (rxn30697_c), EC 3.5.4.19
   H2O + Phosphoribosyl-AMP <=> phosphoribosylformiminoaicar-phosphate  (cytosol)
   Genes: bpro:PMF13cell1_01205

8. 1-(5-Phosphoribosyl)-5-[(5-Phosphoribosylamino)Methylideneamino]Imidazole-4-Carboxamide Ketol-Isomerase (rxn20608_c), EC 5.3.1.16
   phosphoribosylformiminoaicar-phosphate <=> phosphoribulosylformimino-AICAR-phosphate  (cytosol)
   Genes: bpro:PMF13cell1_01207

9. GLUTAMIDOTRANS-RXN (rxn19830_c), EC 2.4.2.-, 4.1.3.-, 4.3.2.10
   phosphoribulosylformimino-AICAR-phosphate + L-Glutamine => L-Glutamate + H+ + D-erythro-imidazol-glycerol-phosphate + AICAR  (cytosol)
   Genes: bpro:PMF13cell1_01208 or bpro:PMF13cell1_01206

10. 5-Amino-2-oxopentanoate:2-oxoglutarate aminotransferase (rxn38148_c), EC 2.6.1.9
   L-Glutamate + imidazole acetol-phosphate <=> 2-Oxoglutarate + L-histidinol-phosphate  (cytosol)
   Genes: bpro:PMF13cell1_01210

11. HISTIDPHOS-RXN (rxn30698_c), EC 3.1.3.15
   L-histidinol-phosphate + H2O => L-Histidinol + Phosphate  (cytosol)
   Genes: bpro:PMF13cell1_04668 or dfg:B0537_03745

12. Histidinol dehydrogenase (rxn19896_c), EC 1.1.1.23
   NAD + L-Histidinol <=> NADH + H+ + L-Histidinal  (cytosol)
   Genes: cdf:CD630_15820

13. Histidinal dehydrogenase (rxn19892_c), EC 1.1.1.23
   L-Histidinal + H2O + NAD <=> NADH + 2 H+ + L-Histidine  (cytosol)
   Genes: cdf:CD630_15820

14. L-Histidine Ammonia-Lyase (Urocanate-Forming) (rxn00867_c), EC 4.3.1.3
   L-Histidine => Urocanate + NH3  (cytosol)
   Genes: bpro:PMF13cell1_02167 or bpro:PMF13cell1_05528 or bpro:PMF13cell1_03191 or bpro:PMF13cell1_03198 or bpro:PMF13cell1_03172 or byl:A4V09_01970

15. D-erythro-1-(Imidazol-4-yl)glycerol 3-phosphate hydro-lyase (rxn30708_c), EC 4.2.1.19
   D-erythro-imidazol-glycerol-phosphate => imidazole acetol-phosphate + H2O  (cytosol)
   Genes: bpro:PMF13cell1_01209